Fructose and mannose metabolism in Bifidobacterium animalis subsp. lactis BLC1
Subsystem of 1075106.4 (emmamglass/ProbioticsAndWomensHealth), a genome-scale metabolic model of Bifidobacterium animalis subsp. lactis BLC1. It holds 7 reactions and 8 genes.
The model file names no subsystems; reactions are grouped by the subsystem or pathway that their identifiers have in BiGG, VMH, KEGG or MetaCyc, so a group may be only a fragment of its pathway.
Gene identifiers with a prefix, such as bla:BLA_0485, appear to be sequence matches in KEGG and can belong to other species.

1. alpha-D-Glucose aldose-ketose-isomerase (rxn32387_c), EC 5.3.1.5
   ALPHA-D-GLUCOSE ⇌ D-Fructose  (cytosol)
   Genes: bla:BLA_0485

2. ATP:D-fructose 6-phosphotransferase (rxn32658_c), EC 2.7.1.1, 2.7.1.4
   ATP + D-Fructose ⇌ ADP + H+ + 6-O-phosphonato-beta-D-fructofuranose  (cytosol)
   Genes: blc:Balac_1177

3. D-mannose-6-phosphate aldose-ketose-isomerase (rxn32684_c), EC 5.3.1.8
   D-mannose-6-phosphate ⇌ 6-O-phosphonato-beta-D-fructofuranose  (cytosol)
   Genes: bla:BLA_0426

4. beta-D-Fructan fructohydrolase (rxn15088_c), EC 3.2.1.80
   Levan + H2O ⇌ D-Fructose  (cytosol)
   Genes: marf:CJ739_2575

5. Mannose-1-Phosphate Guanylyltransferase (rxn33633_c), EC 2.7.7.13
   D-Mannose1-phosphate + GTP → GDP-mannose + PPi  (cytosol)
   Genes: bla:BLA_0278 or ful:C4N20_04100

6. D-Fructose 1-phosphate D-glyceraldehyde-3-phosphate-lyase (rxn38459_c), EC 4.1.2.13
   D-fructose-1-phosphate ⇌ D-Glyceraldehyde + Glycerone-phosphate  (cytosol)
   Genes: bla:BLA_0119

7. D-Mannose 6-phosphate 1,6-phosphomutase (rxn32754_c), EC 5.4.2.8
   D-Mannose1-phosphate ⇌ D-mannose-6-phosphate  (cytosol)
   Genes: air:NCTC12972_01066

Genes: bla:BLA_0485, bla:BLA_0278, ful:C4N20_04100, blc:Balac_1177, bla:BLA_0119, air:NCTC12972_01066, bla:BLA_0426, marf:CJ739_2575